AGORA2 Klebsiella pneumoniae KCTC 2242: Vitamin A metabolism
Organism: Klebsiella pneumoniae KCTC 2242
6 reactions and 21 genes.
Reactions are grouped by the subsystem they have in other AGORA2 strains.

reaction | equation | compartment | EC | gene rule | PMID
RDH1: Retinol Dehydrogenase (All-Trans) | Nicotinamide adenine dinucleotide + All-trans-Retinol <-> proton + Nicotinamide adenine dinucleotide - reduced + All-trans-Retinal | cytoplasm | 1.1.1.1, 1.1.1.105 | WP_004224721.1 or WP_009307654.1 or KPN2242_RS24200 or WP_004190773.1 or KPN2242_RS14610 or KPN2242_RS01605 or WP_004151585.1 or KPN2242_RS11535 or KPN2242_RS12720 or WP_004900746.1 or WP_004901183.1 or KPN2242_RS26135 or WP_004178400.1 or KPN2242_RS23340 or KPN2242_RS13555 | -
RADH: Retinal Dehydrogenase | Water + Nicotinamide adenine dinucleotide + All-trans-Retinal -> 2 proton + Nicotinamide adenine dinucleotide - reduced + all-trans-retinoate | cytoplasm | 1.2.1.36 | KPN2242_RS10555 | -
RETI1: Retinol Isomerase (11-Cis) | All-trans-Retinol <-> 11-cis-retinol | cytoplasm | 5.2.1.7 | WP_004224113.1 or WP_002922909.1 | -
HMR_6671: Long-Chain-Alcohol O-Fatty-Acyltransferase | Palmitoyl-CoA (n-C16:0CoA) + 11-cis-retinol <-> 11-Cis-Retinyl-Palmitate + Coenzyme A | cytoplasm | 2.3.1.75, 2.3.1.76, 2.3.1.135 | WP_002913196.1 or KPN2242_RS17255 or WP_004890481.1 | -
RTNLAT: Acyl-CoA:retinol O-acyltransferase | Acyl coenzyme A + All-trans-Retinol <-> Retinyl Ester + Coenzyme A + proton | cytoplasm | - | WP_004890481.1 or KPN2242_RS17255 or WP_002913196.1 | -
RTNLOR: retinal:NAD+ oxidoreductase | 9-cis-Retinal + Water + Nicotinamide adenine dinucleotide <-> 9-cis-retinoate + 2 proton + Nicotinamide adenine dinucleotide - reduced | cytoplasm | - | KPN2242_RS10555 | -